A KEGG organism pathway
Organism: Streptococcus suis ST3 (serotype 3) (Prokaryotes > Bacteria > Bacilli > Streptococcus)
Derived from the reference map by orthology, which does not show that the pathway is active here.

Reactions
  Digalactosylceramide => Galactosylceramide. Digalactosylceramide + H2O <=> Galactosylceramide + D-Galactose (R04019, EC 3.2.1.22). Catalysed by alpha-galactosidase: SSUST3_0179, SSUST3_1400.
  Gangliotriaosylceramide-II3 sulfate => Lactosylceramide sulfate. Gangliotriaosylceramide-II3 sulfate + H2O <=> Lactosylceramide sulfate + N-Acetyl-D-galactosamine (R12963, EC 3.2.1.52). Catalysed by hexosaminidase: SSUST3_0785.
  Globoside => alpha-D-Galactosyl-(1->4)-beta-D-galactosyl-(1->4)-beta-D-glucosyl-(1<->1)-ceramide. alpha-D-Galactosyl-(1->4)-beta-D-galactosyl-(1->4)-beta-D-glucosyl-(1<->1)-ceramide + N-Acetyl-D-galactosamine <=> Globoside + H2O (R04184, EC 3.2.1.52). Catalysed by hexosaminidase: SSUST3_0785.
  alpha-D-Galactosyl-(1->4)-beta-D-galactosyl-(1->4)-beta-D-glucosyl-(1<->1)-ceramide => Lactosylceramide. alpha-D-Galactosyl-(1->4)-beta-D-galactosyl-(1->4)-beta-D-glucosyl-(1<->1)-ceramide + H2O <=> D-Galactose + Lactosylceramide (R03618, EC 3.2.1.22). Catalysed by alpha-galactosidase: SSUST3_0179, SSUST3_1400.
  N-Acetyl-D-galactosaminyl-(N-acetylneuraminyl)-D-galactosyl-D-glucosylceramide => GM3. N-Acetyl-D-galactosaminyl-(N-acetylneuraminyl)-D-galactosyl-D-glucosylceramide + H2O <=> GM3 + N-Acetyl-D-galactosamine (R04586, EC 3.2.1.52). Catalysed by hexosaminidase: SSUST3_0785.
  GA2 => Lactosylceramide. GA2 + H2O <=> Lactosylceramide + N-Acetyl-D-galactosamine (R03492, EC 3.2.1.52). Catalysed by hexosaminidase: SSUST3_0785.

This pathway is Sphingolipid metabolism - Streptococcus suis ST3 (serotype 3).
KEGG pathway sst00600
Class: Metabolism > Lipid metabolism
